One subsystem of KBase model GCF_000196395.1, a genome-scale metabolic model of Aeromonas salmonicida subsp. salmonicida A449: 9 reactions and 13 genes.
The model file names no subsystems; reactions are grouped by the subsystem or pathway that their identifiers have in BiGG, VMH, KEGG or MetaCyc, so a group may be only a fragment of its pathway.

1. (3R)-3-Hydroxybutanoyl-CoA hydro-lyase, EC 4.2.1.55
   (R)-3-Hydroxybutanoyl-CoA <=> H2O + Crotonyl-CoA  (cytosol)
   Genes: ASA_RS11390

2. isocitrate glyoxylate-lyase (succinate-forming), EC 4.1.3.1
   Isocitrate <=> Succinate + Glyoxalate  (cytosol)
   Genes: ASA_RS07625

3. aldehyde dehydrogenase (glyoxylate, NAD)
   H2O + NAD + Glyoxalate <=> NADH + 2 H+ + Oxalate  (cytosol)
   Genes: ASA_RS20570 and ASA_RS14255

4. 4-hydroxy-2-oxoglutarate glyoxylate-lyase (pyruvate-forming), EC 4.1.3.16, 4.1.3.42
   4-Hydroxy-2-oxoglutarate <=> Pyruvate + Glyoxalate  (cytosol)
   Genes: ASA_RS20335

5. (R)-3-Hydroxybutanoyl-CoA:NADP+ oxidoreductase, EC 1.1.1.36
   NADP + (R)-3-Hydroxybutanoyl-CoA <=> NADPH + H+ + Acetoacetyl-CoA  (cytosol)
   Genes: ASA_RS11705

6. hydrogen-peroxide:hydrogen-peroxide oxidoreductase, EC 1.11.1.21, 1.11.1.6
   2 H2O2 => 2 H2O + O2  (cytosol)
   Genes: ASA_RS19995 and ASA_RS18420

7. 10-Formyltetrahydrofolate amidohydrolase, EC 3.5.1.10
   H2O + 10-Formyltetrahydrofolate => Formate + H+ + Tetrahydrofolate  (cytosol)
   Genes: ASA_RS06555

8. Formate:NAD+ oxidoreductase, EC 1.17.1.9, 1.2.1.2
   NAD + Formate => NADH + CO2  (cytosol)
   Genes: ASA_RS13170 and ASA_RS15335 and ASA_RS09140

9. 2-Phosphoglycolate phosphohydrolase, EC 3.1.3.18
   H2O + 2-Phosphoglycolate => Phosphate + Glycolate  (cytosol)
   Genes: ASA_RS05725

Genes: ASA_RS11390, ASA_RS07625, ASA_RS11705, ASA_RS20570, ASA_RS14255, ASA_RS19995, ASA_RS18420, ASA_RS20335, ASA_RS06555, ASA_RS13170, ASA_RS15335, ASA_RS09140, ASA_RS05725

Subsystem: Glyoxylate and dicarboxylate metabolism